One subsystem of AGORA2 Escherichia coli PA13, a genome-scale metabolic model of Escherichia coli PA13, version 2.01: 13 reactions and 10 genes.

- ATP + 5-Phospho-alpha-D-ribose 1-diphosphate -> Diphosphate + 1-(5-Phosphoribosyl)-ATP in the cytosol. ATP phosphoribosyltransferase (EC 2.4.2.17), encoded by 1051350.3.2385_1.peg.
- Water + 1-(5-Phosphoribosyl)-ATP -> proton + Diphosphate + 1-(5-Phosphoribosyl)-AMP in the cytosol. phosphoribosyl-ATP pyrophosphatase (EC 3.6.1.31), encoded by 1051350.3.2392_5_4.peg.
- Water + 1-(5-Phosphoribosyl)-AMP -> 1-(5-Phosphoribosyl)-5-[(5-phosphoribosylamino)methylideneamino]imidazole-4-carboxamide in the cytosol. phosphoribosyl-AMP cyclohydrolase (EC 3.5.4.19), encoded by 1051350.3.2392_5_4.peg.
- 1-(5-Phosphoribosyl)-5-[(5-phosphoribosylamino)methylideneamino]imidazole-4-carboxamide <-> 5-[(5-phospho-1-deoxyribulos-1-ylamino)methylideneamino]-1-(5-phosphoribosyl)imidazole-4-carboxamide in the cytosol. 1-(5-phosphoribosyl)-5-[(5-phosphoribosylamino)methylideneamino)imidazole-4-carboxamide isomerase (EC 5.3.1.16), encoded by 1051350.3.2390_6.peg.
- L-glutamine + 5-[(5-phospho-1-deoxyribulos-1-ylamino)methylideneamino]-1-(5-phosphoribosyl)imidazole-4-carboxamide -> 5-Amino-1-(5-Phospho-D-ribosyl)imidazole-4-carboxamide + D-erythro-1-(Imidazol-4-yl)glycerol 3-phosphate + L-glutamate + proton in the cytosol. Imidazole-glycerol-3-phosphate synthase (EC 2.4.2.-), encoded by 1051350.3.2389_7.peg.
- D-erythro-1-(Imidazol-4-yl)glycerol 3-phosphate -> Water + 3-(Imidazol-4-yl)-2-oxopropyl phosphate in the cytosol. imidazoleglycerol-phosphate dehydratase (EC 4.2.1.19), encoded by 1051350.3.2388_11_8.peg.
- 2-Oxoglutarate + L-Histidinol phosphate <-> L-glutamate + 3-(Imidazol-4-yl)-2-oxopropyl phosphate in the cytosol. Histidinol-phosphate aminotransferase (EC 2.6.1.9), encoded by 1051350.3.2387_9.peg.
- Water + L-Histidinol phosphate -> L-Histidinol + hydrogenphosphate in the cytosol. histidinol-phosphatase (EC 3.1.3.15), encoded by 1051350.3.2388_11_8.peg.
- Water + L-Histidinol + 2 Nicotinamide adenine dinucleotide -> 3 proton + L-histidine + 2 Nicotinamide adenine dinucleotide - reduced in the cytosol. histidinol dehydrogenase (EC 1.1.1.23), encoded by 1051350.3.2386_15.peg.
- L-histidine -> Ammonium + Urocanate in the cytosol. Histidase (EC 4.3.1.3), encoded by BC07_RS27285.
- L-Histidinol + Nicotinamide adenine dinucleotide <-> proton + L-Histidinal + Nicotinamide adenine dinucleotide - reduced in the cytosol. L-histidinol:NAD+ oxidoreductase, encoded by BC07_RS13115.
- Water + L-Histidinal + Nicotinamide adenine dinucleotide -> 2 proton + L-histidine + Nicotinamide adenine dinucleotide - reduced in the cytosol. L-histidinal:NAD+ oxidoreductase, encoded by BC07_RS13115.
- Water + Indole-3-acetamide -> indole-3-acetate + Ammonium in the cytosol. iad[c] amidohydrolase (EC 3.5.1.4), encoded by BC07_RS22715.

Subsystem: Histidine metabolism